Propanoate metabolism - Yersinia pseudotuberculosis IP 32953 (serotype I)
KEGG pathway yps00640
Organism: Yersinia pseudotuberculosis IP 32953 (serotype I) (Prokaryotes > Bacteria > Enterobacteria > Yersinia)
The steps and any description are KEGG's general ones. This genome's genes are matched to them by orthology.
Class: Metabolism > Carbohydrate metabolism

Reactions:
Propenoyl-CoA <=> 3-Hydroxypropionyl-CoA. 3-Hydroxypropionyl-CoA <=> Propenoyl-CoA + H2O (R03045, EC 4.2.1.17). Catalysed by 3-hydroxyacyl-CoA dehydrogenase / enoyl-CoA hydratase / 3-hydroxybutyryl-CoA epimerase: faoA (YPTB2636); 3-hydroxyacyl-CoA dehydrogenase / enoyl-CoA hydratase / 3-hydroxybutyryl-CoA epimerase / enoyl-CoA isomerase: fadB (YPTB0267).
3-Oxopropanoate => Acetyl-CoA. 3-Oxopropanoate + CoA + NAD+ <=> Acetyl-CoA + CO2 + NADH + H+ (R00705, EC 1.2.1.18, 1.2.1.27). Catalysed by malonate-semialdehyde dehydrogenase (acetylating) / methylmalonate-semialdehyde dehydrogenase: YPTB1071.
3-Oxopropanoate => Acetyl-CoA. 3-Oxopropanoate + CoA + NADP+ <=> Acetyl-CoA + CO2 + NADPH + H+ (R00706, EC 1.2.1.18). Catalysed by malonate-semialdehyde dehydrogenase (acetylating) / methylmalonate-semialdehyde dehydrogenase: YPTB1071.
(Z)-But-2-ene-1,2,3-tricarboxylate <=> (2S,3R)-3-Hydroxybutane-1,2,3-tricarboxylate. (2S,3R)-3-Hydroxybutane-1,2,3-tricarboxylate <=> (Z)-But-2-ene-1,2,3-tricarboxylate + H2O (R04425, EC 4.2.1.99). Catalysed by aconitate hydratase 2 / 2-methylisocitrate dehydratase: acnB (YPTB0716); aconitate hydratase A / 2-methylisocitrate dehydratase: acnA (YPTB2143).
(2S,3R)-3-Hydroxybutane-1,2,3-tricarboxylate <=> Succinate. (2S,3R)-3-Hydroxybutane-1,2,3-tricarboxylate <=> Pyruvate + Succinate (R00409, EC 4.1.3.30). Catalysed by isocitrate/methylisocitrate lyase: aceA (YPTB3656).
Propanoyl-CoA <=> Propionyladenylate. Propionyladenylate + CoA <=> AMP + Propanoyl-CoA (R00926, EC 6.2.1.1). Catalysed by acetyl-CoA synthetase: rcs (YPTB0308).
Propionyladenylate <=> Propanoate. ATP + Propanoate <=> Diphosphate + Propionyladenylate (R01354, EC 6.2.1.1). Catalysed by acetyl-CoA synthetase: rcs.
Propanoyl phosphate <=> Propanoyl-CoA. Propanoyl-CoA + Orthophosphate <=> Propanoyl phosphate + CoA (R00921, EC 2.3.1.8). Catalysed by phosphate acetyltransferase: pta (YPTB2598).
2-Oxobutanoate <=> Propanoyl-CoA. 2-Oxobutanoate + CoA <=> Propanoyl-CoA + Formate (R06987, EC 2.3.1.54). Catalysed by formate C-acetyltransferase: pflB (YPTB1408).
Enzyme N6-(dihydrolipoyl)lysine => Enzyme N6-(lipoyl)lysine. Enzyme N6-(dihydrolipoyl)lysine + NAD+ <=> Enzyme N6-(lipoyl)lysine + NADH + H+ (R07618, EC 1.8.1.4). Catalysed by dihydrolipoyl dehydrogenase: YPTB0118, lpdA (YPTB0715).
Propanoate <=> Propanoyl phosphate. ATP + Propanoate <=> ADP + Propanoyl phosphate (R01353, EC 2.7.2.1). Catalysed by acetate kinase: ackA (YPTB2597).
Propenoyl-CoA => Propanoyl-CoA. Propanoyl-CoA + NADP+ <=> Propenoyl-CoA + NADPH + H+ (R00919, EC 1.3.1.-). Catalysed by acrylyl-CoA reductase (NADPH): yhdH (YPTB3567).
beta-Alanine <=> 3-Oxopropanoate. beta-Alanine + 2-Oxoglutarate <=> 3-Oxopropanoate + L-Glutamate (R00908, EC 2.6.1.19). Catalysed by 4-aminobutyrate aminotransferase: goaG (YPTB2810).
Acetyl-CoA => Malonyl-CoA. ATP + Acetyl-CoA + HCO3- <=> ADP + Orthophosphate + Malonyl-CoA (R00742, EC 6.4.1.2). Catalysed by acetyl-CoA carboxylase, biotin carboxylase subunit: accC (YPTB3572); acetyl-CoA carboxylase carboxyl transferase subunit alpha: accA (YPTB2987); acetyl-CoA carboxylase carboxyl transferase subunit beta: accD (YPTB2616); acetyl-CoA carboxylase biotin carboxyl carrier protein: accB (YPTB3571).
(S)-Methylmalonate semialdehyde => Propanoyl-CoA. (S)-Methylmalonate semialdehyde + CoA + NAD+ <=> Propanoyl-CoA + CO2 + NADH + H+ (R00935, EC 1.2.1.27). Catalysed by malonate-semialdehyde dehydrogenase (acetylating) / methylmalonate-semialdehyde dehydrogenase: YPTB1071.
Succinate <=> Succinyl-CoA. ATP + Succinate + CoA <=> ADP + Orthophosphate + Succinyl-CoA (R00405, EC 6.2.1.5). Catalysed by succinyl-CoA synthetase alpha subunit: sucD (YPTB1150); succinyl-CoA synthetase beta subunit: sucC (YPTB1149).
Glycerone phosphate => Methylglyoxal. Glycerone phosphate <=> Methylglyoxal + Orthophosphate (R01016, EC 4.2.3.3). Catalysed by methylglyoxal synthase: mgsA (YPTB1459).
Methylglyoxal => Hydroxyacetone. Methylglyoxal + NADPH + H+ <=> Hydroxyacetone + NADP+ (R02528, EC 1.1.1.-). Catalysed by NADP-dependent alcohol dehydrogenase: YPTB3387.
